EMBL GEMs Porphyromonas asaccharolytica DSM 20707, a genome-scale metabolic model of Porphyromonas asaccharolytica DSM 20707: subsystems with one or two reactions
The model file names no subsystems; reactions are grouped by the subsystem or pathway that their identifiers have in BiGG, VMH, KEGG or MetaCyc, so a group may be only a fragment of its pathway.

Ubiquinone and other terpenoid-quinone biosynthesis
1. 2 succinyl 6 hydroxy 2 4 cyclohexadiene 1 carboxylate synthase (2S6HCCi), EC 2.2.1.9, 2.5.1.64, 4.1.1.71
   2-Oxoglutarate + H+ + Isochorismate -> 2-Succinyl-6-hydroxy-2,4-cyclohexadiene-1-carboxylate + CO2 + Pyruvate  (cytosol)
   Genes: WP_013760358.1

PHAs Metabolism
1. 3 Hydroxyacyl ACPCoA Transacylase (3HAACOAT80)
   (R)-3-Hydroxyoctanoyl-[acyl-carrier protein] + CoA <-> Acyl carrier protein + (R)-Hydroxyoctanoyl-CoA  (cytosol)
2. 3R  3 Hydroxyacyl CoANADP oxidoreductase (RHACOAR80), EC 1.1.1.36
   3-Oxooctanoyl-CoA + H+ + NADPH <-> NADP+ + (R)-Hydroxyoctanoyl-CoA  (cytosol)

Butanoate metabolism
1. 4-hydroxybutanoyl-CoA dehydratase (4HBCOAH)
   4-Hydroxybutanoyl-CoA -> H2O + Vinylacetyl-CoA  (cytosol)
   Genes: PORAS_RS02190
2. HCO3 equilibration reaction (HCO3E), EC 4.2.1.1
   CO2 + H2O <-> H+ + Bicarbonate  (cytosol)
   Genes: none (spontaneous)

Nucleotides
1. Adenylate kinase (d form) (ADKd)
   DAMP + DATP <-> 2 DADP  (cytosol)
   Genes: PORAS_RS02380

Coenzymes and prosthetic groups
1. 4 amino 5 hydroxymethyl 2 methylpyrimidine synthetase (AHMMPS_1)
   5-amino-1-(5-phospho-D-ribosyl)imidazole + H2O -> 4-Amino-5-hydroxymethyl-2-methylpyrimidine + Glycolaldehyde + 0.5 O2 + Phosphate  (cytosol)
   Genes: thiC

Purine metabolism (De novo)
1. Phosphoribosylaminoimidazole carboxylase  ATP dependent (AIRC1)
   5-amino-1-(5-phospho-D-ribosyl)imidazole + ATP + CO2 + H2O -> 5-amino-1-(5-phospho-D-ribosyl)imidazole-4-carboxylate + ADP + 2 H+ + Phosphate  (cytosol)

1 2 Propanediol Catabolism
1. Alcohol dehydrogenase Propanal (ALCD3ir), EC 1.1.1.202
   H+ + NADH + Propanal <-> NAD+ + 1-Propanol  (cytosol)
   Genes: PORAS_RS02175

Purine metabolism
1. Allantoin transport in via proton symport (ALLTNt2r)
   Allantoin [extracellular space] + H+ [extracellular space] <-> Allantoin [cytosol] + H+ [cytosol]

Methylglyoxal Metabolism
1. Methylglyoxal synthase (MGSA), EC 4.2.3.3
   Dihydroxyacetone phosphate -> Methylglyoxal + Phosphate  (cytosol)
   Genes: PORAS_RS06630 (can also be spontaneous)
2. Aldose reductase (methylglyoxal) (ALR2), EC 1.1.1.-
   H+ + Methylglyoxal + NADPH -> Acetol + NADP+  (cytosol)

Alternate Carbon and Nitrogen source, Amines and Polyamines Metabolism
1. Betaine-aldehyde dehydrogenase (BETALDHy), EC 1.2.1.8
   Betaine aldehyde + H2O + NADP+ -> Glycine betaine + 2 H+ + NADPH  (cytosol)

Other Amino Acid Metabolism
1. Choline dehydrogenase (CHOLD), EC 1.1.1.1
   Choline + NAD+ -> Betaine aldehyde + H+ + NADH  (cytosol)
   Genes: PORAS_RS02170

Folate biosynthesis
1. Dihydroneopterin aldolase (DHNPA_1)
   Dihydroneopterin -> Glycolaldehyde + 2 Amino 4 hydroxy 6 hydroxymethyl 7 8 dihydropteridine  (cytosol)
   Genes: folB or folK
2. PABB, EC 2.6.1.85
   Chorismate + Ammonium -> 4-amino-4-deoxychorismate + H2O  (cytosol)
   Genes: PORAS_RS08045

Polyprenyl Metabolism
1. Decaprenyl synthase (DPPS), EC 2.5.1.91
   Farnesyl diphosphate + 7 Isopentenyl diphosphate -> 7 Diphosphate + All trans Decaprenyl diphosphate  (cytosol)
   Genes: PORAS_RS05815
2. Undecaprenyl-diphosphate synthase (UDPDPS)
   Isopentenyl diphosphate + All trans Decaprenyl diphosphate -> Diphosphate + Undecaprenyl diphosphate  (cytosol)
   Genes: PORAS_RS05815

Pyrimidine catabolism
1. Dihydrouracil dehydrogenase (NADP) (DURAD), EC 1.3.1.2
   5,6-dihydrouracil + NADP+ <-> H+ + NADPH + Uracil  (cytosol)
   Genes: PORAS_RS00305

Phosphate and sulfur
1. FmnRD dependent monooxygenase  methanesulfonate (FDMO_1)
   Methanesulfonate + O2 + Flavin mononucleotide reduced -> Formaldehyde + FMN + H+ + H2O + Sulfite  (cytosol)

Membrane bioenergetics
1. FMN reductase  NADPH dependent (FMNRy)
   FMN + H+ + NADPH -> NADP+ + Flavin mononucleotide reduced  (cytosol)
   Genes: PORAS_RS02960

Respiratory chain
1. FRDO, EC 1.18.1.2
   NADP+ + Reduced ferredoxin <-> H+ + NADPH + Oxidized ferredoxin  (cytosol)
   Genes: PORAS_RS02505 and PORAS_RS02510

Citric Acid Cycle
1. Fumarase (FUM), EC 4.2.1.2
   Fumarate + H2O <-> L-Malate  (cytosol)
   Genes: WP_013760947.1 or (PORAS_RS01895 and PORAS_RS01890)
2. 2 oxoglutarate decarboxylase (OXGDC), EC 4.1.1.71
   2-Oxoglutarate + H+ -> CO2 + Succinic semialdehyde  (cytosol)
   Genes: WP_013760358.1

Glycine, serine and threonine metabolism
1. Glycine-cleavage complex (GCCa), EC 1.4.4.2
   Glycine + H+ + Lipoylprotein -> CO2 + S Aminomethyldihydrolipoylprotein  (cytosol)

One carbon pool by folate
1. Glycine cleavage complex (GCCb), EC 2.1.2.10
   5,6,7,8-Tetrahydrofolate + S Aminomethyldihydrolipoylprotein -> 5,10-Methylenetetrahydrofolate + Ammonium + Dihydrolipolprotein  (cytosol)
   Genes: gcvT

Glutathione metabolism
1. Glutathione peridoxase (GTHPi), EC 1.11.1.9
   2 Reduced glutathione + Hydrogen peroxide -> Oxidized glutathione + 2 H2O  (cytosol)
   Genes: PORAS_RS04535

Nitrite metabolism
1. Hydroxylamine reductase (HAMR), EC 1.7.99.1
   2 H+ + NADH + Hydroxylamine -> H2O + NAD+ + Ammonium  (cytosol)
   Genes: hcp
2. NTRARz
   Nitrate + Reduced thioredoxin -> H2O + Nitrite + Oxidized thioredoxin  (cytosol)
   Genes: WP_044211353.1

Starch and sucrose metabolism
1. Alpha glucosidase (MALT), EC 3.2.1.20
   H2O + Maltose -> 2 D-Glucose  (cytosol)
   Genes: PORAS_RS04860 or PORAS_RS05890

Terpenoid backbone biosynthesis
1. 2C-methyl-D-erythritol 2,4 cyclodiphosphate dehydratase (MECDPDH_syn)
   2-C-methyl-D-erythritol 2,4-cyclodiphosphate + NADPH -> 1-hydroxy-2-methyl-2-(E)-butenyl 4-diphosphate + H2O + NADP+  (cytosol)
   Genes: PORAS_RS07035

Sulfur metabolism
1. Metanesulfonate reductase  NADPH2 (MSULR), EC 1.8.2.2
   3 H2O + 3 NADP+ + Methanethiol <-> 4 H+ + Methanesulfonate + 3 NADPH  (cytosol)

Energy Metabolism
1. NAD:FAD oxidoreductase (NADFADOR)
   FADH2 + 2 NAD+ + Ferredoxin (reduced form 4:2) <-> FAD + 2 NADH + Ferredoxin (oxidized form 4:2)  (cytosol)
   Genes: PORAS_RS02845 and PORAS_RS08010

Biomass and maintenance functions
1. Nucleoside-triphosphatase (ATP) (NTP1), EC 3.6.4.9
   ATP + H2O -> ADP + H+ + Phosphate  (cytosol)
   Genes: dnaK or rsgA or ftsH
2. ATP maintenance requirement (ATPM), EC 3.6.1.15, 3.6.1.3, 3.6.1.5
   ATP + H2O -> ADP + H+ + Phosphate  (cytosol)
   Genes: none (spontaneous)

Nitrate Reduction Pathway
1. Nitrite Reductase (hydroxylamine forming) (NTRIR5)
   5 H+ + Nitrite + 2 Ferredoxin (reduced form 4:2) -> H2O + 2 Ferredoxin (oxidized form 4:2) + Hydroxylamine  (cytosol)

Gluconeogenesis
1. Pyruvate dehydrogenase (lipoamide) (PDHa), EC 1.2.4.1
   H+ + Pyruvate + Lipoamide -> CO2 + S-Acetyldihydrolipoamide  (cytosol)
2. Pyruvate dehydrogenase (dihydrolipoamide) reversible (PDHbr), EC 2.3.1.12
   CoA + S-Acetyldihydrolipoamide <-> Acetyl-CoA + Dihydrolipoamide  (cytosol)

Propanoate metabolism
1. Propionyl-CoA carboxylase (PPCOAC), EC 6.4.1.3
   ATP + Bicarbonate + Propanoyl-CoA -> ADP + H+ + (S)-Methylmalonyl-CoA + Phosphate  (cytosol)
   Genes: PORAS_RS00620 and PORAS_RS00630

Respiration
1. Polyphosphate kinase (PPK2r)
   ATP + Diphosphate -> ADP + Inorganic triphosphate  (cytosol)
   Genes: PORAS_RS06700
2. Polyphosphate kinase (PPKr)
   ATP + Phosphate -> ADP + Diphosphate  (cytosol)
   Genes: PORAS_RS06700

Vitamin B6 metabolism
1. Pyridoxine oxidase (PYDXNO), EC 1.4.3.5
   O2 + Pyridoxine -> Hydrogen peroxide + Pyridoxal  (cytosol)
   Genes: PORAS_RS01940 or pdxH

Pyridoxine Metabolism
1. Pyridoxal oxidase (PYDXO), EC 1.4.3.5
   2 Hydrogen peroxide + Pyridoxamine -> 2 H2O + Ammonium + 0.5 O2 + Pyridoxal  (cytosol)
   Genes: pdxH

Glycogen and sucrose metabolism
1. Sucrose phosphate synthase (SPS), EC 2.4.1.14
   D-Fructose 6-phosphate + UDPglucose -> H+ + Sucrose 6-phosphate + UDP  (cytosol)
   Genes: PORAS_RS07550

Glyoxylate and dicarboxylate metabolism
1. Serine-glyoxilate aminotransferase (SPT_syn), EC 2.6.1.45
   Glyoxylate + L-Serine <-> Glycine + Hydroxypyruvate  (cytosol)

Aromatic Compound degradation
1. Succinyl:benzoate CoA transferase (SUCBZT1)
   4 H+ + Succinyl-CoA + Benzoate <-> Succinate + Benzoyl-CoA  (cytosol)
   Genes: PORAS_RS02180
2. Succinyl:4-hydroxybenzoate CoA transferase (SUCBZT2)
   4-Hydroxybenzoate + Succinyl-CoA <-> Succinate + 4 hydroxybenoyl CoA  (cytosol)
   Genes: PORAS_RS02180

Lipopolysaccharide biosynthesis
1. DTDP-4-dehydrorhamnose reductase (TDPDRRr), EC 1.1.1.133
   DTDP-L-rhamnose + NADP+ <-> DTDP-4-dehydro-6-deoxy-L-mannose + H+ + NADPH  (cytosol)
   Genes: rfbD

Cofactor and Prosthetic Group Metabolism
1. Hydrogen peroxide reductase (thioredoxin) (THIORDXi), EC 1.11.1.16
   Hydrogen peroxide + Reduced thioredoxin -> 2 H2O + Oxidized thioredoxin  (cytosol)
   Genes: trxA and tpx